One subsystem of AC (cumbof/muODE), a genome-scale metabolic model of an organism or community that the file does not name: 3 reactions and 1 gene.

- H+ + NADH + Maleylacetate → NAD + 3-Oxoadipate in the cytosol. 3-oxoadipate:NAD+ oxidoreductase (EC 1.3.1.32), encoded by CP102254_1_1809.
- H+ + NADPH + Maleylacetate → NADP + 3-Oxoadipate in the cytosol. 3-oxoadipate:NADP+ oxidoreductase (EC 1.3.1.32), encoded by CP102254_1_1809.
- H+ + NADH + 5-Methylmaleylacetate → NAD + 2-Methyl-3-oxoadipate in the cytosol. maleylacetate reductase (EC 1.3.1.32), encoded by CP102254_1_1809.

Subsystem: 3-chlorocatechol degradation I (ortho)